One subsystem of B_wexlerae (DriesClose/Validation-PaRMMoSaHN), a genome-scale metabolic model of an organism or community that the file does not name: 16 reactions and 5 genes.

1. L-Aspartate:2-oxoglutarate aminotransferase, EC 2.6.1.1
   2-Oxoglutarate + L-Aspartate ⇌ L-Glutamate + Oxaloacetate  (cytosol)
   Genes: KMAKEL_08250
   KEGG R00355; MetaNetX MNXR96079

2. L-Phenylalanine:2-oxoglutarate aminotransferase, EC 2.6.1.1, 2.6.1.57, 2.6.1.27
   2-Oxoglutarate + L-Phenylalanine ⇌ L-Glutamate + Phenylpyruvate  (cytosol)
   Genes: KMAKEL_08250
   MetaNetX MNXR102631

3. L-Tyrosine:2-oxoglutarate aminotransferase, EC 2.6.1.1
   2-Oxoglutarate + L-Tyrosine ⇌ L-Glutamate + p-hydroxyphenylpyruvate  (cytosol)
   Genes: KMAKEL_08250
   KEGG R00734; MetaNetX MNXR105000

4. L-Cysteine:2-oxoglutarate aminotransferase, EC 2.6.1.1
   2-Oxoglutarate + L-Cysteine ⇌ L-Glutamate + Mercaptopyruvate  (cytosol)
   Genes: KMAKEL_08250
   KEGG R00895, R00896; MetaNetX MNXR96990

5. L-Cysteate:2-oxoglutarate aminotransferase, EC 2.6.1.1
   2-Oxoglutarate + L-Cysteate ⇌ L-Glutamate + 3-Sulfopyruvate  (cytosol)
   Genes: KMAKEL_08250
   KEGG R02433; MetaNetX MNXR95161

6. 3-Sulfino-L-alanine:2-oxoglutarate aminotransferase, EC 2.6.1.1
   2-Oxoglutarate + 3-Sulfinoalanine ⇌ L-Glutamate + 3-Sulfinopyruvate  (cytosol)
   Genes: KMAKEL_08250
   KEGG R02619; MetaNetX MNXR107620

7. L-erythro-4-Hydroxyglutamate:2-oxoglutarate aminotransferase, EC 2.6.1.1
   2-Oxoglutarate + (2S,4R)-2-amino-4-hydroxypentanedioate ⇌ L-Glutamate + (2R)-2-hydroxy-4-oxopentanedioate  (cytosol)
   Genes: KMAKEL_08250

8. (S)-malate hydro-lyase (fumarate-forming), EC 4.2.1.2
   L-Malate ⇌ H2O + Fumarate  (cytosol)
   Genes: KMAKEL_05965
   KEGG R01082; MetaNetX MNXR99705

9. fumarate reductase, EC 1.3.5.1
   Fumarate + Menaquinol 8 → Succinate + Menaquinone 8  (cytosol)
   Genes: (KMAKEL_05360 or KMAKEL_16890) and KMAKEL_10790

10. Succinate:CoA ligase (ADP-forming), EC 6.2.1.5
   ATP + CoA + Succinate ⇌ Phosphate + ADP + Succinyl-CoA  (cytosol)
   KEGG R00405; MetaNetX MNXR104635

11. fumarate reductase complex (i.e. FRD, involved in anaerobic respiration, repressed in aerobic respiration), EC 1.3.5.1
   Succinate + Ubiquinone-8 → Fumarate + Ubiquinol-8  (cytosol)
   Genes: KMAKEL_05360 or KMAKEL_16890

12. fumarate reductase, EC 1.3.5.1
   Fumarate + 2-Demethylmenaquinol 8 → Succinate + 2-Demethylmenaquinone 8  (cytosol)
   Genes: (KMAKEL_05360 or KMAKEL_16890) and KMAKEL_10790

13. Succinic dehydrogenase, EC 1.3.5.1
   Succinate + Ubiquinone-6 → Fumarate + Ubiquinol-6  (cytosol)
   Genes: KMAKEL_05360 or KMAKEL_16890

14. succinate dehydrogenase (menaquinol 7:0 proton), EC 1.3.5.1
   Fumarate [cytosol] + mql7 [extracellular space] ⇌ Succinate [cytosol] + Menaquinone 7 [extracellular space]
   Genes: (KMAKEL_05360 or KMAKEL_16890) and KMAKEL_10790

15. succinate dehydrogenase (methylmenaquinol 7: 0proton), EC 1.3.5.1
   Fumarate [cytosol] + methymenaquinol 7 [extracellular space] → Succinate [cytosol] + methylmenaquinone 7 [extracellular space]
   Genes: (KMAKEL_05360 or KMAKEL_16890) and KMAKEL_10790

16. Itaconate:CoA ligase (ADP-forming), EC 6.2.1.5
   H+ + ATP + CoA + Itaconate ⇌ Phosphate + ADP + Itaconyl-CoA  (cytosol)
   KEGG R02404; MetaNetX MNXR100884

Genes: KMAKEL_08250, KMAKEL_05965, KMAKEL_05360, KMAKEL_16890, KMAKEL_10790

Subsystem: TCA cycle VIII (Chlamydia)